jasmonic acid biosynthesis in Isoalcanivorax pacificus
Subsystem of Alcanivorax-pacificus (paromita98/RECONSTRUCTION-OF-GENOME-SCALE-METABOLIC-MODEL), a genome-scale metabolic model of Isoalcanivorax pacificus. It holds 26 reactions and 3 genes.

- CoA + 3-Oxoadipyl-CoA → Acetyl-CoA + Succinyl-CoA in the cytosol. Succinyl-CoA:acetyl-CoA C-acyltransferase (EC 2.3.1.16), no gene assigned. KEGG R00829; MetaNetX MNXR94967.
- Acetyl-CoA + Propionyl-CoA ⇌ CoA + 2-Methylacetoacetyl-CoA in the cytosol. acetyl-CoA:propanoyl-CoA 2-C-acetyltransferase (EC 2.3.1.16), no gene assigned. KEGG R00927; MetaNetX MNXR95195.
- Acetyl-CoA + Butyryl-CoA ⇌ CoA + 3-Oxohexanoyl-CoA in the cytosol. butanoyl-CoA:acetyl-CoA C-butanoyltransferase (EC 2.3.1.16), no gene assigned. KEGG R01177; MetaNetX MNXR95196.
- Acetyl-CoA + Octanoyl-CoA ⇌ CoA + 3-Oxodecanoyl-CoA in the cytosol. Octanoyl-CoA:acetyl-CoA C-acyltransferase (EC 2.3.1.16), no gene assigned. KEGG R03778; MetaNetX MNXR95198.
- Acetyl-CoA + Myristoyl-CoA ⇌ CoA + 3-Oxopalmitoyl-CoA in the cytosol. myristoyl-CoA:acetylCoA C-myristoyltransferase (EC 2.3.1.16), no gene assigned. KEGG R03991; MetaNetX MNXR95203.
- Acetyl-CoA + Decanoyl-CoA ⇌ CoA + 3-Oxododecanoyl-CoA in the cytosol. Decanoyl-CoA:acetyl-CoA C-acyltransferase (EC 2.3.1.16), no gene assigned. KEGG R04742; MetaNetX MNXR95200.
- Acetyl-CoA + Hexanoyl-CoA ⇌ CoA + 3-Oxooctanoyl-CoA in the cytosol. Hexanoyl-CoA:acetyl-CoA C-acyltransferase (EC 2.3.1.16), no gene assigned. KEGG R04747; MetaNetX MNXR109092.
- CoA + Benzoyl acetyl-CoA ⇌ H+ + Acetyl-CoA + Benzoyl-CoA in the cytosol. rxn03796 (EC 2.3.1.16), no gene assigned. KEGG R05506; MetaNetX MNXR109642.
- Acetyl-CoA + Acyl-CoA ⇌ CoA + 3-Oxoacyl-CoA in the cytosol. Acyl-CoA:acetyl-CoA C-acyltransferase (EC 2.3.1.16), no gene assigned. KEGG R00391; MetaNetX MNXR100928.
- Acetyl-CoA + Lauroyl-CoA ⇌ CoA + 3-Oxotetradecanoyl-CoA in the cytosol. Lauroyl-CoA:acetyl-CoA C-acyltransferase (EC 2.3.1.16), no gene assigned. KEGG R03858; MetaNetX MNXR95201.
- Acetyl-CoA + OPC6-CoA ⇌ CoA + 3-Oxo-OPC8-CoA in the cytosol. rxn07681 (EC 2.3.1.16), no gene assigned. KEGG R07891; MetaNetX MNXR111474.
- Acetyl-CoA + OPC4-CoA ⇌ CoA + 3-Oxo-OPC6-CoA in the cytosol. rxn07685 (EC 2.3.1.16), no gene assigned. KEGG R07895; MetaNetX MNXR111478.
- Acetyl-CoA + (+)-7-Isojasmonic acid CoA ⇌ CoA + 3-Oxo-OPC4-CoA in the cytosol. rxn07689 (EC 2.3.1.16), no gene assigned. KEGG R07899; MetaNetX MNXR111482.
- Acetyl-CoA + (4Z,7Z,10Z,13Z,16Z,19Z)-Docosahexaenoyl-CoA ⇌ CoA + (6Z,9Z,12Z,15Z,18Z,21Z)-3-Oxotetracosahexa-6,9,12,15,18,21-enoyl-CoA in the cytosol. rxn07727 (EC 2.3.1.16), no gene assigned. KEGG R07937; MetaNetX MNXR111520.
- Acetyl-CoA + (4Z,7Z,10Z,13Z,16Z)-Docosapentaenoyl-CoA ⇌ CoA + (6Z,9Z,12Z,15Z,18Z)-3-Oxotetracosapenta-6,9,12,15,18-enoyl-CoA in the cytosol. rxn07743 (EC 2.3.1.16), no gene assigned. KEGG R07953; MetaNetX MNXR111536.
- CoA + 7-Methyl-3-oxo-6-octenoyl-CoA ⇌ Acetyl-CoA + 5-Methylhex-4-enoyl-CoA in the cytosol. 7-methyl-3-oxo-6-octenoyl-CoA:acetyl-CoA C-acyltransferase (EC 2.3.1.16), no gene assigned. KEGG R08091; MetaNetX MNXR111670.
- CoA + 5-Methyl-3-oxo-4-hexenoyl-CoA ⇌ H+ + Acetyl-CoA + Dimethylacryloyl-CoA in the cytosol. 3-methylcrotonyl-CoA:acetyl-CoA C-acyltransferase (EC 2.3.1.16), no gene assigned. KEGG R08095; MetaNetX MNXR111674.
- NADP + OPC-8:0 ⇌ H+ + NADPH + 12-OPDA in the cytosol. 8-[(1R,2R)-3-oxo-2-{(Z)-pent-2-enyl}cyclopentyl]octanoate:NADP+ 4-oxidoreductase (EC 1.3.1.42), encoded by NZ_CP004387_1_3331096_3330011. KEGG R03401; MetaNetX MNXR108148.
- CoA + 3alpha,7alpha-Dihydroxy-5beta-24-oxocholestanoyl-CoA → Propionyl-CoA + Chenodeoxyglycocholoyl-CoA in the cytosol. acetyl-CoA C-acyltransferase, putative / 3-ketoacyl-CoA thiolase, putative (EC 2.3.1.16), no gene assigned.
- H2O + Acyl-CoA → 2 H+ + CoA + Carboxylic acid in the cytosol. Acyl-CoA hydrolase (EC 3.1.2.20), encoded by NZ_CP004387_1_2244972_2244166. KEGG R00383; MetaNetX MNXR106503.
- CoA + 3-Oxostearoyl-CoA → H+ + Acetyl-CoA + Palmitoyl-CoA in the cytosol. 3-ketoacyl-CoA thiolase (EC 2.3.1.16), no gene assigned.
- O2 + Palmitoyl-CoA → H2O2 + (2E)-Hexadecenoyl-CoA in the cytosol. acyl-CoA oxidase (hexadecanoyl-CoA), peroxisomal (EC 1.3.3.6), encoded by NZ_CP004387_1_1620354_1621511.
- H+ + O2 + strcoa → H2O2 + (2E)-Octadecenoyl-CoA in the cytosol. acyl-CoA oxidase (octadecanoyl-CoA), peroxisomal (EC 1.3.3.6), encoded by NZ_CP004387_1_1620354_1621511.
- O2 + Myristoyl-CoA → H2O2 + (2E)-Tetradecenoyl-CoA in the cytosol. acyl-CoA oxidase (EC 1.3.3.6), encoded by NZ_CP004387_1_1620354_1621511.
- O2 + Lauroyl-CoA → H2O2 + (2E)-Dodecenoyl-CoA in the cytosol. acyl-CoA oxidase (dodecanoyl-CoA), peroxisomal (EC 1.3.3.6), encoded by NZ_CP004387_1_1620354_1621511.
- O2 + Decanoyl-CoA → H2O2 + (2E)-Decenoyl-CoA in the cytosol. acyl-CoA oxidase (decanoyl-CoA), peroxisomal (EC 1.3.3.6), encoded by NZ_CP004387_1_1620354_1621511.

Genes: NZ_CP004387_1_3331096_3330011, NZ_CP004387_1_2244972_2244166, NZ_CP004387_1_1620354_1621511